One subsystem of SRR9274990.asm1 (Gibbons-Lab/2021_microbiome_course_data), a genome-scale metabolic model of an organism or community that the file does not name: 7 reactions and 3 genes.
The model file names no subsystems; reactions are grouped by the subsystem or pathway that their identifiers have in BiGG, VMH, KEGG or MetaCyc, so a group may be only a fragment of its pathway.

reaction | equation | compartment | EC | gene rule | PMID
NAD kinase  GTP | GTP + NAD+ => GDP + H+ + NADP+ | cytosol | 2.7.1.23 | k141_28_130 | -
NAD kinase  dATP | DATP + NAD+ => DADP + H+ + NADP+ | cytosol | 2.7.1.23 | k141_28_130 | -
NAD kinase  dGTP | DGTP + NAD+ => DGDP + H+ + NADP+ | cytosol | 2.7.1.23 | k141_28_130 | -
NAD kinase  dCTP | DCTP + NAD+ => DCDP + H+ + NADP+ | cytosol | 2.7.1.23 | k141_28_130 | -
NAD kinase  dTTP | DTTP + NAD+ => DTDP + H+ + NADP+ | cytosol | 2.7.1.23 | k141_28_130 | -
Phosphoribosylformylglycinamidine synthase | ATP + N2-Formyl-N1-(5-phospho-D-ribosyl)glycinamide + L-Glutamine + H2O => ADP + 2-(Formamido)-N1-(5-phospho-D-ribosyl)acetamidine + L-Glutamate + 2 H+ + Phosphate | cytosol | 6.3.5.3 | k141_28_70 | -
Phosphoribosylaminoimidazole synthetase | ATP + 2-(Formamido)-N1-(5-phospho-D-ribosyl)acetamidine => ADP + 5-amino-1-(5-phospho-D-ribosyl)imidazole + H+ + Phosphate | cytosol | 6.3.3.1 | k141_28_54 | -

Subsystem: Nucleotides and nucleic acids